One subsystem of Path2Models BMID000000141146, a genome-scale metabolic model of Mycoplasma fermentans (strain JER): 16 reactions and 16 genes.
The model assigns no subsystems; reactions are grouped by the KEGG pathway of their KEGG reaction, so a group may be only a fragment of its pathway. Arrows are two-way because the pipeline did not curate directions.

1. acetyl-CoA:phosphate acetyltransferase, EC 2.3.1.8
   CoA + acetyl phosphate(2-) <-> acetyl-CoA(4-) + phosphate  (intracellular)
   Genes: MFE_01710 or MetaCyc_GI6C_170_MONOMER

2. acetyl-CoA:enzyme N6-(dihydrolipoyl)lysine S-acetyltransferase, EC 2.3.1.12
   dihydrolipoylprotein + acetyl-CoA(4-) <-> CoA + [Dihydrolipoyllysine-residue acetyltransferase] S-acetyldihydrolipoyllysine  (intracellular)
   Genes: MFE_06880 or MFE_06870 or MFE_06890 or MFE_06900

3. R03270, EC 1.2.4.1
   H(+) + [Dihydrolipoyllysine-residue acetyltransferase] S-acetyldihydrolipoyllysine + Thiamine diphosphate <-> 2-Hydroxyethyl-ThPP + Enzyme N6-(lipoyl)lysine  (intracellular)
   Genes: MFE_06890 or MFE_06900 or MFE_06870 or MFE_06880

4. pyruvate:thiamin diphosphate acetaldehydetransferase (decarboxylating), EC 1.2.4.1, 2.2.1.6, 4.1.1.1
   H(+) + H(+) + pyruvate + Thiamine diphosphate <-> CO(2) + 2-Hydroxyethyl-ThPP  (intracellular)
   Genes: MFE_06890 or MFE_06900 or MFE_06870 or MFE_06880 or MetaCyc_GI6C_686_MONOMER or MetaCyc_GI6C_687_MONOMER

5. pyruvate:ferredoxin 2-oxidoreductase (CoA-acetylating), EC 1.2.7.-, 1.2.7.1
   H(+) + CO(2) + reduced ferredoxin + acetyl-CoA(4-) <-> CoA + oxidized ferredoxin + pyruvate  (intracellular)
   Genes: MFE_06870 or MFE_06880 or MFE_06890 or MFE_06900

6. ATP:pyruvate 2-O-phosphotransferase, EC 2.7.1.40
   pyruvate + ATP <-> H(+) + ADP + phosphoenolpyruvate  (intracellular)
   Genes: MFE_01660 or MetaCyc_GI6C_165_MONOMER

7. NTP:pyruvate O2-phosphotransferase, EC 2.7.1.40
   pyruvate + ribonucleoside triphosphate <-> ribonucleoside diphosphate + phosphoenolpyruvate  (intracellular)
   Genes: MFE_01660

8. ATP:pyruvate,water phosphotransferase, EC 2.7.9.2
   H2O + pyruvate + ATP <-> 2 H(+) + AMP + phosphoenolpyruvate + phosphate  (intracellular)
   Genes: MFE_01660

9. (R)-Lactate:NAD+ oxidoreductase, EC 1.1.1.28
   H(+) + NADH(2-) + pyruvate <-> (R)-lactate + NAD(+)  (intracellular)
   Genes: MFE_01520 or MFE_02270 or MetaCyc_GI6C_150_MONOMER or MetaCyc_GI6C_226_MONOMER

10. enzyme N6-(dihydrolipoyl)lysine:NAD+ oxidoreductase, EC 1.8.1.4
   H(+) + NADH(2-) + Enzyme N6-(lipoyl)lysine <-> dihydrolipoylprotein + NAD(+)  (intracellular)
   Genes: MFE_06870 or MFE_06880 or MFE_06890 or MFE_06900

11. acetaldehyde:NAD+ oxidoreductase (CoA-acetylating), EC 1.2.1.10
   H(+) + NADH(2-) + acetyl-CoA(4-) <-> CoA + acetaldehyde + NAD(+)  (intracellular)

12. (S)-malate:NAD+ oxidoreductase, EC 1.1.1.299, 1.1.1.37, 1.1.1.38
   H(+) + NADH(2-) + oxaloacetate <-> NAD(+) + (S)-malate  (intracellular)

13. (S)-malate hydro-lyase (fumarate-forming), EC 4.2.1.2
   H2O + fumarate(2-) <-> (S)-malate  (intracellular)

14. Acetyl-CoA:formate C-acetyltransferase, EC 1.97.1.4, 2.3.1.54
   CoA + pyruvate <-> acetyl-CoA(4-) + formate  (intracellular)
   Genes: MFE_06870 or MFE_06880 or MFE_06890 or MFE_06900

15. ATP:acetate phosphotransferase, EC 2.7.2.1, 2.7.2.15
   acetyl phosphate(2-) + ADP <-> acetate + ATP  (intracellular)
   Genes: MFE_01700 or MetaCyc_GI6C_169_MONOMER

16. diphosphate:acetate phosphotransferase, EC 2.7.2.12
   acetyl phosphate(2-) + phosphate <-> diphosphate(3-) + acetate  (intracellular)
   Genes: MFE_01700

Subsystem: Pyruvate metabolism